One subsystem of AGORA2 Enterococcus faecium EnGen0376, a genome-scale metabolic model of Enterococcus faecium EnGen0376, version 2.01: 13 reactions and 15 genes.

1. NAD Kinase, EC 2.7.1.23
   ATP + NAD+ → ADP + H+ + NADP+  (cytosol)
   Genes: I576_RS17170 or E6A31_RS11660
   Rhea 18632; KEGG R00104; MetaNetX MNXR101882

2. NAD kinase (dTTP), EC 2.7.1.23
   dTTP + NAD+ → dTDP + H+ + NADP+  (cytosol)
   Genes: E6A31_RS11660 or I576_RS17170
   MetaNetX MNXR94325

3. nicotinamide-nucleotide adenylyltransferase, EC 2.7.7.1, 2.7.7.18
   ATP + H+ + NMN → NAD+ + Diphosphate  (cytosol)
   Genes: I576_RS07415
   Rhea 21363; KEGG R00137; MetaNetX MNXR95841

4. NMN phosphatase, EC 3.1.3.2
   ADP + H+ + NMN → ATP + N-Ribosylnicotinamide  (cytosol)
   Genes: I576_RS11305
   MetaNetX MNXR4644

5. Purine-Nucleoside Phosphorylase, EC 2.4.2.-, 2.4.2.1
   phosphate + N-Ribosylnicotinamide ⇌ H+ + Nicotinamide + alpha-D-Ribose 1-phosphate  (cytosol)
   Genes: (I576_RS04205 or I576_RS04200) or (deoD or E6A31_RS00285)
   KEGG R02294; MetaNetX MNXR103048

6. nicotinamidase, EC 3.5.1.19
   H2O + Nicotinamide → Nicotinate + Ammonium  (cytosol)
   Genes: I576_RS05410
   MetaNetX MNXR83458

7. NAPRTase, EC 2.4.2.11
   H+ + Nicotinate + 5-Phospho-alpha-D-ribose 1-diphosphate → Nicotinate D-ribonucleotide + Diphosphate  (cytosol)
   Genes: E6A31_RS10735 or I576_RS16805
   MetaNetX MNXR101910

8. Nicotinate-Nucleotide Adenylyltransferase, EC 2.7.7.1, 2.7.7.18
   ATP + H+ + Nicotinate D-ribonucleotide → Deamino-NAD+ + Diphosphate  (cytosol)
   Genes: 1138938.4.2930_4.peg
   Rhea 22863; KEGG R03005; MetaNetX MNXR101978

9. NAD synthase (nh3), EC 6.3.1.5, 6.3.5.1
   ATP + Deamino-NAD+ + Ammonium → AMP + H+ + NAD+ + Diphosphate  (cytosol)
   Genes: 1138938.4.2006.peg
   Rhea 21191; KEGG R00189; MetaNetX MNXR101897

10. NAD Synthase (Glutamine-Hydrolysing), EC 6.3.5.1
   ATP + Deamino-NAD+ + L-glutamine + H2O → AMP + L-glutamate + H+ + NAD+ + Diphosphate  (cytosol)
   Genes: purS
   Rhea 24387; KEGG R00257; MetaNetX MNXR97678

11. Nicotinate-nucleotide dimethylbenzimidazole phosphoribosyltransferase, EC 2.4.2.21
   5,6-Dimethylbenzimidazole + Nicotinate D-ribonucleotide → N1-(5-Phospho-alpha-D-ribosyl)-5,6-dimethylbenzimidazole + H+ + Nicotinate  (cytosol)
   MetaNetX MNXR3837

12. nucleotide phosphatase, EC 2.4.2.1
   H+ + Nicotinate + alpha-D-Ribose 1-phosphate ⇌ Nicotinate D-ribonucleoside + phosphate  (cytosol)
   Genes: (I576_RS04200 or I576_RS04205) or (E6A31_RS00285 or deoD)
   MetaNetX MNXR3856

13. NADH peroxidase
   Hydrogen peroxide + H+ + NADH → 2 H2O + NAD+  (cytosol)
   Genes: I576_RS08700 or I576_RS08700

Subsystem: NAD metabolism